Butanoate metabolism in an organism or community that the file does not name
Subsystem of SRR9274664.asm1 (Gibbons-Lab/2021_microbiome_course_data), a genome-scale metabolic model of an organism or community that the file does not name. It holds 16 reactions and 16 genes.
The model file names no subsystems; reactions are grouped by the subsystem or pathway that their identifiers have in BiGG, VMH, KEGG or MetaCyc, so a group may be only a fragment of its pathway.

- Acetaldehyde + Acetyl-CoA + H+ + NADH ⇌ S-acetoin + CoA + NAD+ in the cytosol. AAAN, encoded by k141_31_30.
- Butanol + NADP+ → Butanal + H+ + NADPH in the cytosol. Alcohol dehydrogenase (butanol) NADP depnedent (EC 1.1.1.-, 1.1.1.1, 1.1.1.188, 1.1.1.2, 1.1.1.21), encoded by k141_9_516.
- Butanal + H+ + NADH ⇌ 1-Butanol + NAD+ in the cytosol. Butanol synthase (EC 1.1.1.-), encoded by k141_13_84 or k141_16_183 or k141_16_400 or k141_28_187 or k141_9_516.
- Butanal + H+ + NADPH → 1-Butanol + NADP+ in the cytosol. Butanol synthase (NADPH) (EC 1.1.1.-, 1.1.1.1, 1.1.1.188, 1.1.1.2, 1.1.1.21), encoded by k141_16_183 or k141_9_516.
- (R)-3-Hydroxybutanoate + NAD+ ⇌ Acetoacetate + H+ + NADH in the cytosol. 3-HYDROXYBUTYRATE-DEHYDROGENASE-RXN (EC 1.1.1.30), encoded by k141_13_84 or k141_9_24.
- R R 2 3 Butanediol + NAD+ ⇌ R Acetoin + H+ + NADH in the cytosol. R R  butanediol dehydrogenase (EC 1.1.1.4), encoded by k141_13_84 or k141_39_122 or k141_44_46.
- R Acetoin + NAD+ → Diacetyl + H+ + NADH in the cytosol. Acetoin dehydrogenase (EC 1.1.1.303), encoded by k141_13_84.
- Diacetyl + NADH + H+ → R Acetoin + NAD+ in the cytosol. ACTD_1, encoded by k141_34_15.
- R Acetoin + NADP+ → Diacetyl + H+ + NADPH in the cytosol. Acetoin dehydrogenase, encoded by k141_13_84.
- Diacetyl + NADH + H+ → S-acetoin + NAD+ in the cytosol. SAOR, encoded by k141_34_15.
- ATP + Butyrate (n-C4:0) ⇌ ADP + Butanoyl phosphate in the cytosol. Butyrate kinase (EC 2.7.2.7), encoded by k141_9_259.
- Butanoyl-CoA + Phosphate ⇌ Butanoyl phosphate + CoA in the cytosol. Phosphate butyryltransferase (EC 2.3.1.19), encoded by k141_9_258 or k141_9_469.
- CO2 + H2O ⇌ H+ + Bicarbonate in the cytosol. HCO3 equilibration reaction (EC 4.2.1.1), encoded by k141_31_45 or k141_34_62 (can also be spontaneous).
- Crotonoyl-CoA + H+ + NADPH → Butanoyl-CoA + NADP+ in the cytosol. T2ECR, encoded by k141_17_29.
- Butanoyl-CoA + H+ + NADPH → Butanal + CoA + NADP+ in the cytosol. BNOCA, encoded by k141_16_183 or k141_9_516.
- Butanoyl-CoA + H+ + NADH → Butanal + CoA + NAD+ in the cytosol. Butyryl-coA reductase (NADH) (EC 1.2.1.10, 1.2.1.57, 1.2.1.87), encoded by k141_16_183 or k141_9_516.

Genes: k141_31_30, k141_13_84, k141_34_15, k141_9_516, k141_9_24, k141_16_183, k141_39_122, k141_44_46, k141_16_400, k141_28_187, k141_9_259, k141_31_45, k141_34_62, k141_9_258, k141_9_469, k141_17_29